cochliobolus_maize_leaf_community (niazchebuet/mazie_CH): Reactions with no subsystem (part 11 of 95)
Organism: an organism or community that the file does not name
2349 reactions and 3344 genes.

426. MR00016[d]
   Rubosco-Lysine + S-Adenosyl-L-Methionine ⇌ Rubisco-N6-Methyl-L-Lysine + Adenosyl-Homo-Cys  (d)
   Genes: GRMZM2G418752 or GRMZM2G077258

427. MR00017[d]
   tRNA + S-Adenosyl-L-Methionine ⇌ tRNA Containing 5-Methylaminomethyl-2-Thiouridylate + Adenosyl-Homo-Cys  (d)
   Genes: GRMZM2G136283 or GRMZM2G119933

428. MR00020[d]
   Protein-L-Beta-Isoaspartates + S-Adenosyl-L-Methionine ⇌ Protein-L-Beta-Isospartate-Methyl-Esters + Adenosyl-Homo-Cys  (d)
   Genes: GRMZM2G431021 or GRMZM2G423027 or GRMZM2G431021 or GRMZM2G100315 or GRMZM2G423027 or GRMZM2G100315

429. MR00114[d]
   All-Amines + S-Adenosyl-L-Methionine ⇌ A-Methylated-Amine + Adenosyl-Homo-Cys  (d)
   Genes: ss1 or GRMZM2G140179 or ss1 or GRMZM2G043980 or ss1 or GRMZM2G092497 or ss1 or GRMZM2G113400 or ss1 or GRMZM2G000124 or ss1 or GRMZM2G340447 or ss1 or GRMZM2G111224 or ss1 or GRMZM2G434696 or ss1 or GRMZM2G113640 or ss1 or GRMZM2G099630 or ss1 or GRMZM2G149865 or ss1 or GRMZM2G454789 or ss1 or GRMZM2G158170 or ss1 or GRMZM2G137366 or ss1 or GRMZM2G180458 or ss1 or GRMZM2G145008 or ss1 or GRMZM2G524711 or ss1 or GRMZM2G074208 or ss1 or GRMZM5G846399 or ss1 or GRMZM2G116526 or ss1 or GRMZM2G016546 or GRMZM2G140179 or GRMZM2G043980 or GRMZM2G140179 or GRMZM2G092497 or GRMZM2G140179 or GRMZM2G113400 or GRMZM2G140179 or GRMZM2G000124 or GRMZM2G140179 or GRMZM2G340447 or GRMZM2G140179 or GRMZM2G111224 or GRMZM2G140179 or GRMZM2G434696 or GRMZM2G140179 or GRMZM2G113640 or GRMZM2G140179 or GRMZM2G099630 or GRMZM2G140179 or GRMZM2G149865 or GRMZM2G140179 or GRMZM2G454789 or GRMZM2G140179 or GRMZM2G158170 or GRMZM2G140179 or GRMZM2G137366 or GRMZM2G140179 or GRMZM2G180458 or GRMZM2G140179 or GRMZM2G145008 or GRMZM2G140179 or GRMZM2G524711 or GRMZM2G140179 or GRMZM2G074208 or GRMZM2G140179 or GRMZM5G846399 or GRMZM2G140179 or GRMZM2G116526 or GRMZM2G140179 or GRMZM2G016546 or GRMZM2G043980 or GRMZM2G092497 or GRMZM2G043980 or GRMZM2G113400 or GRMZM2G043980 or GRMZM2G000124 or GRMZM2G043980 or GRMZM2G340447 or GRMZM2G043980 or GRMZM2G111224 or GRMZM2G043980 or GRMZM2G434696 or GRMZM2G043980 or GRMZM2G113640 or GRMZM2G043980 or GRMZM2G099630 or GRMZM2G043980 or GRMZM2G149865 or GRMZM2G043980 or GRMZM2G454789 or GRMZM2G043980 or GRMZM2G158170 or GRMZM2G043980 or GRMZM2G137366 or GRMZM2G043980 or GRMZM2G180458 or GRMZM2G043980 or GRMZM2G145008 or GRMZM2G043980 or GRMZM2G524711 or GRMZM2G043980 or GRMZM2G074208 or GRMZM2G043980 or GRMZM5G846399 or GRMZM2G043980 or GRMZM2G116526 or GRMZM2G043980 or GRMZM2G016546 or GRMZM2G092497 or GRMZM2G113400 or GRMZM2G092497 or GRMZM2G000124 or GRMZM2G092497 or GRMZM2G340447 or GRMZM2G092497 or GRMZM2G111224 or GRMZM2G092497 or GRMZM2G434696 or GRMZM2G092497 or GRMZM2G113640 or GRMZM2G092497 or GRMZM2G099630 or GRMZM2G092497 or GRMZM2G149865 or GRMZM2G092497 or GRMZM2G454789 or GRMZM2G092497 or GRMZM2G158170 or GRMZM2G092497 or GRMZM2G137366 or GRMZM2G092497 or GRMZM2G180458 or GRMZM2G092497 or GRMZM2G145008 or GRMZM2G092497 or GRMZM2G524711 or GRMZM2G092497 or GRMZM2G074208 or GRMZM2G092497 or GRMZM5G846399 or GRMZM2G092497 or GRMZM2G116526 or GRMZM2G092497 or GRMZM2G016546 or GRMZM2G113400 or GRMZM2G000124 or GRMZM2G113400 or GRMZM2G340447 or GRMZM2G113400 or GRMZM2G111224 or GRMZM2G113400 or GRMZM2G434696 or GRMZM2G113400 or GRMZM2G113640 or GRMZM2G113400 or GRMZM2G099630 or GRMZM2G113400 or GRMZM2G149865 or GRMZM2G113400 or GRMZM2G454789 or GRMZM2G113400 or GRMZM2G158170 or GRMZM2G113400 or GRMZM2G137366 or GRMZM2G113400 or GRMZM2G180458 or GRMZM2G113400 or GRMZM2G145008 or GRMZM2G113400 or GRMZM2G524711 or GRMZM2G113400 or GRMZM2G074208 or GRMZM2G113400 or GRMZM5G846399 or GRMZM2G113400 or GRMZM2G116526 or GRMZM2G113400 or GRMZM2G016546 or GRMZM2G000124 or GRMZM2G340447 or GRMZM2G000124 or GRMZM2G111224 or GRMZM2G000124 or GRMZM2G434696 or GRMZM2G000124 or GRMZM2G113640 or GRMZM2G000124 or GRMZM2G099630 or GRMZM2G000124 or GRMZM2G149865 or GRMZM2G000124 or GRMZM2G454789 or GRMZM2G000124 or GRMZM2G158170 or GRMZM2G000124 or GRMZM2G137366 or GRMZM2G000124 or GRMZM2G180458 or GRMZM2G000124 or GRMZM2G145008 or GRMZM2G000124 or GRMZM2G524711 or GRMZM2G000124 or GRMZM2G074208 or GRMZM2G000124 or GRMZM5G846399 or GRMZM2G000124 or GRMZM2G116526 or GRMZM2G000124 or GRMZM2G016546 or GRMZM2G340447 or GRMZM2G111224 or GRMZM2G340447 or GRMZM2G434696 or GRMZM2G340447 or GRMZM2G113640 or GRMZM2G340447 or GRMZM2G099630 or GRMZM2G340447 or GRMZM2G149865 or GRMZM2G340447 or GRMZM2G454789 or GRMZM2G340447 or GRMZM2G158170 or GRMZM2G340447 or GRMZM2G137366 or GRMZM2G340447 or GRMZM2G180458 or GRMZM2G340447 or GRMZM2G145008 or GRMZM2G340447 or GRMZM2G524711 or GRMZM2G340447 or GRMZM2G074208 or GRMZM2G340447 or GRMZM5G846399 or GRMZM2G340447 or GRMZM2G116526 or GRMZM2G340447 or GRMZM2G016546 or GRMZM2G111224 or GRMZM2G434696 or GRMZM2G111224 or GRMZM2G113640 or GRMZM2G111224 or GRMZM2G099630 or GRMZM2G111224 or GRMZM2G149865 or GRMZM2G111224 or GRMZM2G454789 or GRMZM2G111224 or GRMZM2G158170 or GRMZM2G111224 or GRMZM2G137366 or GRMZM2G111224 or GRMZM2G180458 or GRMZM2G111224 or GRMZM2G145008 or GRMZM2G111224 or GRMZM2G524711 or GRMZM2G111224 or GRMZM2G074208 or GRMZM2G111224 or GRMZM5G846399 or GRMZM2G111224 or GRMZM2G116526 or GRMZM2G111224 or GRMZM2G016546 or GRMZM2G434696 or GRMZM2G113640 or GRMZM2G434696 or GRMZM2G099630 or GRMZM2G434696 or GRMZM2G149865 or GRMZM2G434696 or GRMZM2G454789 or GRMZM2G434696 or GRMZM2G158170 or GRMZM2G434696 or GRMZM2G137366 or GRMZM2G434696 or GRMZM2G180458 or GRMZM2G434696 or GRMZM2G145008 or GRMZM2G434696 or GRMZM2G524711 or GRMZM2G434696 or GRMZM2G074208 or GRMZM2G434696 or GRMZM5G846399 or GRMZM2G434696 or GRMZM2G116526 or GRMZM2G434696 or GRMZM2G016546 or GRMZM2G113640 or GRMZM2G099630 or GRMZM2G113640 or GRMZM2G149865 or GRMZM2G113640 or GRMZM2G454789 or GRMZM2G113640 or GRMZM2G158170 or GRMZM2G113640 or GRMZM2G137366 or GRMZM2G113640 or GRMZM2G180458 or GRMZM2G113640 or GRMZM2G145008 or GRMZM2G113640 or GRMZM2G524711 or GRMZM2G113640 or GRMZM2G074208 or GRMZM2G113640 or GRMZM5G846399 or GRMZM2G113640 or GRMZM2G116526 or GRMZM2G113640 or GRMZM2G016546 or GRMZM2G099630 or GRMZM2G149865 or GRMZM2G099630 or GRMZM2G454789 or GRMZM2G099630 or GRMZM2G158170 or GRMZM2G099630 or GRMZM2G137366 or GRMZM2G099630 or GRMZM2G180458 or GRMZM2G099630 or GRMZM2G145008 or GRMZM2G099630 or GRMZM2G524711 or GRMZM2G099630 or GRMZM2G074208 or GRMZM2G099630 or GRMZM5G846399 or GRMZM2G099630 or GRMZM2G116526 or GRMZM2G099630 or GRMZM2G016546 or GRMZM2G149865 or GRMZM2G454789 or GRMZM2G149865 or GRMZM2G158170 or GRMZM2G149865 or GRMZM2G137366 or GRMZM2G149865 or GRMZM2G180458 or GRMZM2G149865 or GRMZM2G145008 or GRMZM2G149865 or GRMZM2G524711 or GRMZM2G149865 or GRMZM2G074208 or GRMZM2G149865 or GRMZM5G846399 or GRMZM2G149865 or GRMZM2G116526 or GRMZM2G149865 or GRMZM2G016546 or GRMZM2G454789 or GRMZM2G158170 or GRMZM2G454789 or GRMZM2G137366 or GRMZM2G454789 or GRMZM2G180458 or GRMZM2G454789 or GRMZM2G145008 or GRMZM2G454789 or GRMZM2G524711 or GRMZM2G454789 or GRMZM2G074208 or GRMZM2G454789 or GRMZM5G846399 or GRMZM2G454789 or GRMZM2G116526 or GRMZM2G454789 or GRMZM2G016546 or GRMZM2G158170 or GRMZM2G137366 or GRMZM2G158170 or GRMZM2G180458 or GRMZM2G158170 or GRMZM2G145008 or GRMZM2G158170 or GRMZM2G524711 or GRMZM2G158170 or GRMZM2G074208 or GRMZM2G158170 or GRMZM5G846399 or GRMZM2G158170 or GRMZM2G116526 or GRMZM2G158170 or GRMZM2G016546 or GRMZM2G137366 or GRMZM2G180458 or GRMZM2G137366 or GRMZM2G145008 or GRMZM2G137366 or GRMZM2G524711 or GRMZM2G137366 or GRMZM2G074208 or GRMZM2G137366 or GRMZM5G846399 or GRMZM2G137366 or GRMZM2G116526 or GRMZM2G137366 or GRMZM2G016546 or GRMZM2G180458 or GRMZM2G145008 or GRMZM2G180458 or GRMZM2G524711 or GRMZM2G180458 or GRMZM2G074208 or GRMZM2G180458 or GRMZM5G846399 or GRMZM2G180458 or GRMZM2G116526 or GRMZM2G180458 or GRMZM2G016546 or GRMZM2G145008 or GRMZM2G524711 or GRMZM2G145008 or GRMZM2G074208 or GRMZM2G145008 or GRMZM5G846399 or GRMZM2G145008 or GRMZM2G116526 or GRMZM2G145008 or GRMZM2G016546 or GRMZM2G524711 or GRMZM2G074208 or GRMZM2G524711 or GRMZM5G846399 or GRMZM2G524711 or GRMZM2G116526 or GRMZM2G524711 or GRMZM2G016546 or GRMZM2G074208 or GRMZM5G846399 or GRMZM2G074208 or GRMZM2G116526 or GRMZM2G074208 or GRMZM2G016546 or GRMZM5G846399 or GRMZM2G116526 or GRMZM5G846399 or GRMZM2G016546 or GRMZM2G116526 or GRMZM2G016546

430. MR00134[d]
   2-Octaprenyl-3-Methyl-5-Hydroxy-6-Methoxy-1,4-Benzoquinone + S-Adenosyl-L-Methionine ⇌ Ubiquinol + Adenosyl-Homo-Cys + H+  (d)
   Genes: GRMZM2G028552 or GRMZM2G076169 or GRMZM2G028552 or GRMZM2G052418 or GRMZM2G076169 or GRMZM2G052418

431. MR00349[d]
   Farnesoic Acid + S-Adenosyl-L-Methionine ⇌ Methyl Farnesoate + Adenosyl-Homo-Cys  (d)
   Genes: GRMZM2G168299

432. MR00355[d]
   34-Dihydroxy-5-Polyprenylbenzoates + S-Adenosyl-L-Methionine ⇌ 3-Methoxy-4-Hydroxy-5-Polyprenylbenzoate + Adenosyl-Homo-Cys + H+  (d)
   Genes: GRMZM2G028552 or GRMZM2G076169 or GRMZM2G028552 or GRMZM2G052418 or GRMZM2G076169 or GRMZM2G052418

433. MR00356[d]
   Demethylated-Ubiquinols + S-Adenosyl-L-Methionine ⇌ Adenosyl-Homo-Cys + H+ + Ubiquinol  (d)
   Genes: GRMZM2G028552 or GRMZM2G076169 or GRMZM2G028552 or GRMZM2G052418 or GRMZM2G076169 or GRMZM2G052418

434. MR00615[d]
   3-Demethylubiquinol-7 + S-Adenosyl-L-Methionine ⇌ ubiquinol-7 + Adenosyl-Homo-Cys + H+  (d)
   Genes: GRMZM2G028552 or GRMZM2G076169 or GRMZM2G028552 or GRMZM2G052418 or GRMZM2G076169 or GRMZM2G052418

435. MR00630[d]
   3,4-Dihydroxy-5-All-Trans-Octaprenylbenzoate + S-Adenosyl-L-Methionine ⇌ 3-Methoxy-4-Hydroxy-5-Octaprenylbenzoate + Adenosyl-Homo-Cys + H+  (d)

436. MR00635[d]
   3,4-Dihydroxy-5-All-Trans-Heptaprenylbenzoate + S-Adenosyl-L-Methionine ⇌ 3-Methoxy-4-Hydroxy-5-All-Trans-Heptaprenylbenzoate + Adenosyl-Homo-Cys + H+  (d)

437. MR00733[d]
   tRNA-Containing-5-Carbmeaminome-2-Thiou + S-Adenosyl-L-Methionine ⇌ Adenosyl-Homo-Cys + tRNA Containing 5-Methylaminomethyl-2-Thiouridylate  (d)
   Genes: GRMZM2G136283 or GRMZM2G119933

438. MR00848[d]
   2-Hexaprenyl-3-Methyl-5-Hydroxy-6-Methox + S-Adenosyl-L-Methionine ⇌ Adenosyl-Homo-Cys + H+ + Ubiquinol  (d)
   Genes: GRMZM2G028552 or GRMZM2G076169 or GRMZM2G028552 or GRMZM2G052418 or GRMZM2G076169 or GRMZM2G052418

439. MR00903[d]
   S-Adenosyl-L-Methionine + tRNA ⇌ tRNA-Containing-N1-Methyladenine + Adenosyl-Homo-Cys  (d)
   Genes: GRMZM2G098214

440. MR00904[d]
   S-Adenosyl-L-Methionine + tRNA ⇌ tRNA-Containing-N2-Methylguanine + Adenosyl-Homo-Cys  (d)
   Genes: GRMZM5G855860 or GRMZM5G858310 or GRMZM5G855860 or GRMZM2G168959 or GRMZM5G855860 or GRMZM2G109885 or GRMZM5G855860 or GRMZM2G077079 or GRMZM5G858310 or GRMZM2G168959 or GRMZM5G858310 or GRMZM2G109885 or GRMZM5G858310 or GRMZM2G077079 or GRMZM2G168959 or GRMZM2G109885 or GRMZM2G168959 or GRMZM2G077079 or GRMZM2G109885 or GRMZM2G077079

441. MR00905[d]
   S-Adenosyl-L-Methionine + tRNA ⇌ tRNAs-With-N7-Methyl-Guanine + Adenosyl-Homo-Cys  (d)
   Genes: GRMZM2G054378 or GRMZM2G003724 or GRMZM2G054378 or GRMZM2G154087 or GRMZM2G054378 or GRMZM2G019597 or GRMZM2G003724 or GRMZM2G154087 or GRMZM2G003724 or GRMZM2G019597 or GRMZM2G154087 or GRMZM2G019597

442. S-Adenosyl-L-methionine tRNA guanine N2-methyltransferase|S-Adenosyl-L-methionine tRNA (guanine-N2-)-methyltransferase
   tRNA Guanine + S-Adenosyl-L-Methionine ⇌ tRNA Containing N2-Methylguanine + Adenosyl-Homo-Cys  (d)
   Genes: GRMZM2G077079 or GRMZM2G109885

443. S-Adenosyl-L-methionine mRNA (2'-O-methyladenosine-N6-)-methyltransferase
   M7G(5')Pppam + S-Adenosyl-L-Methionine ⇌ M7G(5')Pppm6Am (Mrna Containing An N6,2'-O-Dimethyladenosine Cap) + Adenosyl-Homo-Cys  (d)
   Genes: GRMZM2G116563

444. S-Adenosyl-L-methionine mRNA (guanine-N7-)-methyltransferase
   G(5')Pppr-RNA + S-Adenosyl-L-Methionine + H+ ⇌ M7G(5')Pppr-RNA + Adenosyl-Homo-Cys  (d)
   Genes: GRMZM2G042398

445. S-Adenosyl-L-methionine histone-L-lysine N6-methyltransferase
   S-Adenosyl-L-Methionine + Histone-L-Lysine ⇌ Histone N6-Methyl-L-Lysine + Adenosyl-Homo-Cys  (d)
   Genes: GRMZM2G130910 or GRMZM2G352431 or GRMZM2G130910 or GRMZM2G042442 or GRMZM2G130910 or GRMZM2G033694 or GRMZM2G130910 or GRMZM2G147619 or GRMZM2G130910 or GRMZM2G357972 or GRMZM2G130910 or GRMZM2G074094 or GRMZM2G130910 or GRMZM2G451374 or GRMZM2G130910 or GRMZM2G318803 or GRMZM2G130910 or GRMZM2G456357 or GRMZM2G130910 or GRMZM5G875502 or GRMZM2G130910 or GRMZM2G140577 or GRMZM2G130910 or GRMZM2G054380 or GRMZM2G130910 or AC233961.1_FGP001 or GRMZM2G130910 or GRMZM2G034288 or GRMZM2G130910 or mez1 or GRMZM2G130910 or GRMZM2G117458 or GRMZM2G130910 or GRMZM2G125432 or GRMZM2G130910 or GRMZM2G419409 or GRMZM2G130910 or GRMZM2G360389 or GRMZM2G130910 or GRMZM2G172427 or GRMZM2G130910 or GRMZM2G416913 or GRMZM2G130910 or GRMZM2G336909 or GRMZM2G130910 or GRMZM2G139710 or GRMZM2G130910 or GRMZM2G702253 or GRMZM2G130910 or GRMZM2G021044 or GRMZM2G130910 or GRMZM2G025924 or GRMZM2G130910 or GRMZM2G300955 or GRMZM2G130910 or GRMZM2G105869 or GRMZM2G130910 or GRMZM2G043484 or GRMZM2G130910 or GRMZM2G165011 or GRMZM2G352431 or GRMZM2G042442 or GRMZM2G352431 or GRMZM2G033694 or GRMZM2G352431 or GRMZM2G147619 or GRMZM2G352431 or GRMZM2G357972 or GRMZM2G352431 or GRMZM2G074094 or GRMZM2G352431 or GRMZM2G451374 or GRMZM2G352431 or GRMZM2G318803 or GRMZM2G352431 or GRMZM2G456357 or GRMZM2G352431 or GRMZM5G875502 or GRMZM2G352431 or GRMZM2G140577 or GRMZM2G352431 or GRMZM2G054380 or GRMZM2G352431 or AC233961.1_FGP001 or GRMZM2G352431 or GRMZM2G034288 or GRMZM2G352431 or mez1 or GRMZM2G352431 or GRMZM2G117458 or GRMZM2G352431 or GRMZM2G125432 or GRMZM2G352431 or GRMZM2G419409 or GRMZM2G352431 or GRMZM2G360389 or GRMZM2G352431 or GRMZM2G172427 or GRMZM2G352431 or GRMZM2G416913 or GRMZM2G352431 or GRMZM2G336909 or GRMZM2G352431 or GRMZM2G139710 or GRMZM2G352431 or GRMZM2G702253 or GRMZM2G352431 or GRMZM2G021044 or GRMZM2G352431 or GRMZM2G025924 or GRMZM2G352431 or GRMZM2G300955 or GRMZM2G352431 or GRMZM2G105869 or GRMZM2G352431 or GRMZM2G043484 or GRMZM2G352431 or GRMZM2G165011 or GRMZM2G042442 or GRMZM2G033694 or GRMZM2G042442 or GRMZM2G147619 or GRMZM2G042442 or GRMZM2G357972 or GRMZM2G042442 or GRMZM2G074094 or GRMZM2G042442 or GRMZM2G451374 or GRMZM2G042442 or GRMZM2G318803 or GRMZM2G042442 or GRMZM2G456357 or GRMZM2G042442 or GRMZM5G875502 or GRMZM2G042442 or GRMZM2G140577 or GRMZM2G042442 or GRMZM2G054380 or GRMZM2G042442 or AC233961.1_FGP001 or GRMZM2G042442 or GRMZM2G034288 or GRMZM2G042442 or mez1 or GRMZM2G042442 or GRMZM2G117458 or GRMZM2G042442 or GRMZM2G125432 or GRMZM2G042442 or GRMZM2G419409 or GRMZM2G042442 or GRMZM2G360389 or GRMZM2G042442 or GRMZM2G172427 or GRMZM2G042442 or GRMZM2G416913 or GRMZM2G042442 or GRMZM2G336909 or GRMZM2G042442 or GRMZM2G139710 or GRMZM2G042442 or GRMZM2G702253 or GRMZM2G042442 or GRMZM2G021044 or GRMZM2G042442 or GRMZM2G025924 or GRMZM2G042442 or GRMZM2G300955 or GRMZM2G042442 or GRMZM2G105869 or GRMZM2G042442 or GRMZM2G043484 or GRMZM2G042442 or GRMZM2G165011 or GRMZM2G033694 or GRMZM2G147619 or GRMZM2G033694 or GRMZM2G357972 or GRMZM2G033694 or GRMZM2G074094 or GRMZM2G033694 or GRMZM2G451374 or GRMZM2G033694 or GRMZM2G318803 or GRMZM2G033694 or GRMZM2G456357 or GRMZM2G033694 or GRMZM5G875502 or GRMZM2G033694 or GRMZM2G140577 or GRMZM2G033694 or GRMZM2G054380 or GRMZM2G033694 or AC233961.1_FGP001 or GRMZM2G033694 or GRMZM2G034288 or GRMZM2G033694 or mez1 or GRMZM2G033694 or GRMZM2G117458 or GRMZM2G033694 or GRMZM2G125432 or GRMZM2G033694 or GRMZM2G419409 or GRMZM2G033694 or GRMZM2G360389 or GRMZM2G033694 or GRMZM2G172427 or GRMZM2G033694 or GRMZM2G416913 or GRMZM2G033694 or GRMZM2G336909 or GRMZM2G033694 or GRMZM2G139710 or GRMZM2G033694 or GRMZM2G702253 or GRMZM2G033694 or GRMZM2G021044 or GRMZM2G033694 or GRMZM2G025924 or GRMZM2G033694 or GRMZM2G300955 or GRMZM2G033694 or GRMZM2G105869 or GRMZM2G033694 or GRMZM2G043484 or GRMZM2G033694 or GRMZM2G165011 or GRMZM2G147619 or GRMZM2G357972 or GRMZM2G147619 or GRMZM2G074094 or GRMZM2G147619 or GRMZM2G451374 or GRMZM2G147619 or GRMZM2G318803 or GRMZM2G147619 or GRMZM2G456357 or GRMZM2G147619 or GRMZM5G875502 or GRMZM2G147619 or GRMZM2G140577 or GRMZM2G147619 or GRMZM2G054380 or GRMZM2G147619 or AC233961.1_FGP001 or GRMZM2G147619 or GRMZM2G034288 or GRMZM2G147619 or mez1 or GRMZM2G147619 or GRMZM2G117458 or GRMZM2G147619 or GRMZM2G125432 or GRMZM2G147619 or GRMZM2G419409 or GRMZM2G147619 or GRMZM2G360389 or GRMZM2G147619 or GRMZM2G172427 or GRMZM2G147619 or GRMZM2G416913 or GRMZM2G147619 or GRMZM2G336909 or GRMZM2G147619 or GRMZM2G139710 or GRMZM2G147619 or GRMZM2G702253 or GRMZM2G147619 or GRMZM2G021044 or GRMZM2G147619 or GRMZM2G025924 or GRMZM2G147619 or GRMZM2G300955 or GRMZM2G147619 or GRMZM2G105869 or GRMZM2G147619 or GRMZM2G043484 or GRMZM2G147619 or GRMZM2G165011 or GRMZM2G357972 or GRMZM2G074094 or GRMZM2G357972 or GRMZM2G451374 or GRMZM2G357972 or GRMZM2G318803 or GRMZM2G357972 or GRMZM2G456357 or GRMZM2G357972 or GRMZM5G875502 or GRMZM2G357972 or GRMZM2G140577 or GRMZM2G357972 or GRMZM2G054380 or GRMZM2G357972 or AC233961.1_FGP001 or GRMZM2G357972 or GRMZM2G034288 or GRMZM2G357972 or mez1 or GRMZM2G357972 or GRMZM2G117458 or GRMZM2G357972 or GRMZM2G125432 or GRMZM2G357972 or GRMZM2G419409 or GRMZM2G357972 or GRMZM2G360389 or GRMZM2G357972 or GRMZM2G172427 or GRMZM2G357972 or GRMZM2G416913 or GRMZM2G357972 or GRMZM2G336909 or GRMZM2G357972 or GRMZM2G139710 or GRMZM2G357972 or GRMZM2G702253 or GRMZM2G357972 or GRMZM2G021044 or GRMZM2G357972 or GRMZM2G025924 or GRMZM2G357972 or GRMZM2G300955 or GRMZM2G357972 or GRMZM2G105869 or GRMZM2G357972 or GRMZM2G043484 or GRMZM2G357972 or GRMZM2G165011 or GRMZM2G074094 or GRMZM2G451374 or GRMZM2G074094 or GRMZM2G318803 or GRMZM2G074094 or GRMZM2G456357 or GRMZM2G074094 or GRMZM5G875502 or GRMZM2G074094 or GRMZM2G140577 or GRMZM2G074094 or GRMZM2G054380 or GRMZM2G074094 or AC233961.1_FGP001 or GRMZM2G074094 or GRMZM2G034288 or GRMZM2G074094 or mez1 or GRMZM2G074094 or GRMZM2G117458 or GRMZM2G074094 or GRMZM2G125432 or GRMZM2G074094 or GRMZM2G419409 or GRMZM2G074094 or GRMZM2G360389 or GRMZM2G074094 or GRMZM2G172427 or GRMZM2G074094 or GRMZM2G416913 or GRMZM2G074094 or GRMZM2G336909 or GRMZM2G074094 or GRMZM2G139710 or GRMZM2G074094 or GRMZM2G702253 or GRMZM2G074094 or GRMZM2G021044 or GRMZM2G074094 or GRMZM2G025924 or GRMZM2G074094 or GRMZM2G300955 or GRMZM2G074094 or GRMZM2G105869 or GRMZM2G074094 or GRMZM2G043484 or GRMZM2G074094 or GRMZM2G165011 or GRMZM2G451374 or GRMZM2G318803 or GRMZM2G451374 or GRMZM2G456357 or GRMZM2G451374 or GRMZM5G875502 or GRMZM2G451374 or GRMZM2G140577 or GRMZM2G451374 or GRMZM2G054380 or GRMZM2G451374 or AC233961.1_FGP001 or GRMZM2G451374 or GRMZM2G034288 or GRMZM2G451374 or mez1 or GRMZM2G451374 or GRMZM2G117458 or GRMZM2G451374 or GRMZM2G125432 or GRMZM2G451374 or GRMZM2G419409 or GRMZM2G451374 or GRMZM2G360389 or GRMZM2G451374 or GRMZM2G172427 or GRMZM2G451374 or GRMZM2G416913 or GRMZM2G451374 or GRMZM2G336909 or GRMZM2G451374 or GRMZM2G139710 or GRMZM2G451374 or GRMZM2G702253 or GRMZM2G451374 or GRMZM2G021044 or GRMZM2G451374 or GRMZM2G025924 or GRMZM2G451374 or GRMZM2G300955 or GRMZM2G451374 or GRMZM2G105869 or GRMZM2G451374 or GRMZM2G043484 or GRMZM2G451374 or GRMZM2G165011 or GRMZM2G318803 or GRMZM2G456357 or GRMZM2G318803 or GRMZM5G875502 or GRMZM2G318803 or GRMZM2G140577 or GRMZM2G318803 or GRMZM2G054380 or GRMZM2G318803 or AC233961.1_FGP001 or GRMZM2G318803 or GRMZM2G034288 or GRMZM2G318803 or mez1 or GRMZM2G318803 or GRMZM2G117458 or GRMZM2G318803 or GRMZM2G125432 or GRMZM2G318803 or GRMZM2G419409 or GRMZM2G318803 or GRMZM2G360389 or GRMZM2G318803 or GRMZM2G172427 or GRMZM2G318803 or GRMZM2G416913 or GRMZM2G318803 or GRMZM2G336909 or GRMZM2G318803 or GRMZM2G139710 or GRMZM2G318803 or GRMZM2G702253 or GRMZM2G318803 or GRMZM2G021044 or GRMZM2G318803 or GRMZM2G025924 or GRMZM2G318803 or GRMZM2G300955 or GRMZM2G318803 or GRMZM2G105869 or GRMZM2G318803 or GRMZM2G043484 or GRMZM2G318803 or GRMZM2G165011 or GRMZM2G456357 or GRMZM5G875502 or GRMZM2G456357 or GRMZM2G140577 or GRMZM2G456357 or GRMZM2G054380 or GRMZM2G456357 or AC233961.1_FGP001 or GRMZM2G456357 or GRMZM2G034288 or GRMZM2G456357 or mez1 or GRMZM2G456357 or GRMZM2G117458 or GRMZM2G456357 or GRMZM2G125432 or GRMZM2G456357 or GRMZM2G419409 or GRMZM2G456357 or GRMZM2G360389 or GRMZM2G456357 or GRMZM2G172427 or GRMZM2G456357 or GRMZM2G416913 or GRMZM2G456357 or GRMZM2G336909 or GRMZM2G456357 or GRMZM2G139710 or GRMZM2G456357 or GRMZM2G702253 or GRMZM2G456357 or GRMZM2G021044 or GRMZM2G456357 or GRMZM2G025924 or GRMZM2G456357 or GRMZM2G300955 or GRMZM2G456357 or GRMZM2G105869 or GRMZM2G456357 or GRMZM2G043484 or GRMZM2G456357 or GRMZM2G165011 or GRMZM5G875502 or GRMZM2G140577 or GRMZM5G875502 or GRMZM2G054380 or GRMZM5G875502 or AC233961.1_FGP001 or GRMZM5G875502 or GRMZM2G034288 or GRMZM5G875502 or mez1 or GRMZM5G875502 or GRMZM2G117458 or GRMZM5G875502 or GRMZM2G125432 or GRMZM5G875502 or GRMZM2G419409 or GRMZM5G875502 or GRMZM2G360389 or GRMZM5G875502 or GRMZM2G172427 or GRMZM5G875502 or GRMZM2G416913 or GRMZM5G875502 or GRMZM2G336909 or GRMZM5G875502 or GRMZM2G139710 or GRMZM5G875502 or GRMZM2G702253 or GRMZM5G875502 or GRMZM2G021044 or GRMZM5G875502 or GRMZM2G025924 or GRMZM5G875502 or GRMZM2G300955 or GRMZM5G875502 or GRMZM2G105869 or GRMZM5G875502 or GRMZM2G043484 or GRMZM5G875502 or GRMZM2G165011 or GRMZM2G140577 or GRMZM2G054380 or GRMZM2G140577 or AC233961.1_FGP001 or GRMZM2G140577 or GRMZM2G034288 or GRMZM2G140577 or mez1 or GRMZM2G140577 or GRMZM2G117458 or GRMZM2G140577 or GRMZM2G125432 or GRMZM2G140577 or GRMZM2G419409 or GRMZM2G140577 or GRMZM2G360389 or GRMZM2G140577 or GRMZM2G172427 or GRMZM2G140577 or GRMZM2G416913 or GRMZM2G140577 or GRMZM2G336909 or GRMZM2G140577 or GRMZM2G139710 or GRMZM2G140577 or GRMZM2G702253 or GRMZM2G140577 or GRMZM2G021044 or GRMZM2G140577 or GRMZM2G025924 or GRMZM2G140577 or GRMZM2G300955 or GRMZM2G140577 or GRMZM2G105869 or GRMZM2G140577 or GRMZM2G043484 or GRMZM2G140577 or GRMZM2G165011 or GRMZM2G054380 or AC233961.1_FGP001 or GRMZM2G054380 or GRMZM2G034288 or GRMZM2G054380 or mez1 or GRMZM2G054380 or GRMZM2G117458 or GRMZM2G054380 or GRMZM2G125432 or GRMZM2G054380 or GRMZM2G419409 or GRMZM2G054380 or GRMZM2G360389 or GRMZM2G054380 or GRMZM2G172427 or GRMZM2G054380 or GRMZM2G416913 or GRMZM2G054380 or GRMZM2G336909 or GRMZM2G054380 or GRMZM2G139710 or GRMZM2G054380 or GRMZM2G702253 or GRMZM2G054380 or GRMZM2G021044 or GRMZM2G054380 or GRMZM2G025924 or GRMZM2G054380 or GRMZM2G300955 or GRMZM2G054380 or GRMZM2G105869 or GRMZM2G054380 or GRMZM2G043484 or GRMZM2G054380 or GRMZM2G165011 or AC233961.1_FGP001 or GRMZM2G034288 or AC233961.1_FGP001 or mez1 or AC233961.1_FGP001 or GRMZM2G117458 or AC233961.1_FGP001 or GRMZM2G125432 or AC233961.1_FGP001 or GRMZM2G419409 or AC233961.1_FGP001 or GRMZM2G360389 or AC233961.1_FGP001 or GRMZM2G172427 or AC233961.1_FGP001 or GRMZM2G416913 or AC233961.1_FGP001 or GRMZM2G336909 or AC233961.1_FGP001 or GRMZM2G139710 or AC233961.1_FGP001 or GRMZM2G702253 or AC233961.1_FGP001 or GRMZM2G021044 or AC233961.1_FGP001 or GRMZM2G025924 or AC233961.1_FGP001 or GRMZM2G300955 or AC233961.1_FGP001 or GRMZM2G105869 or AC233961.1_FGP001 or GRMZM2G043484 or AC233961.1_FGP001 or GRMZM2G165011 or GRMZM2G034288 or mez1 or GRMZM2G034288 or GRMZM2G117458 or GRMZM2G034288 or GRMZM2G125432 or GRMZM2G034288 or GRMZM2G419409 or GRMZM2G034288 or GRMZM2G360389 or GRMZM2G034288 or GRMZM2G172427 or GRMZM2G034288 or GRMZM2G416913 or GRMZM2G034288 or GRMZM2G336909 or GRMZM2G034288 or GRMZM2G139710 or GRMZM2G034288 or GRMZM2G702253 or GRMZM2G034288 or GRMZM2G021044 or GRMZM2G034288 or GRMZM2G025924 or GRMZM2G034288 or GRMZM2G300955 or GRMZM2G034288 or GRMZM2G105869 or GRMZM2G034288 or GRMZM2G043484 or GRMZM2G034288 or GRMZM2G165011 or mez1 or GRMZM2G117458 or mez1 or GRMZM2G125432 or mez1 or GRMZM2G419409 or mez1 or GRMZM2G360389 or mez1 or GRMZM2G172427 or mez1 or GRMZM2G416913 or mez1 or GRMZM2G336909 or mez1 or GRMZM2G139710 or mez1 or GRMZM2G702253 or mez1 or GRMZM2G021044 or mez1 or GRMZM2G025924 or mez1 or GRMZM2G300955 or mez1 or GRMZM2G105869 or mez1 or GRMZM2G043484 or mez1 or GRMZM2G165011 or GRMZM2G117458 or GRMZM2G125432 or GRMZM2G117458 or GRMZM2G419409 or GRMZM2G117458 or GRMZM2G360389 or GRMZM2G117458 or GRMZM2G172427 or GRMZM2G117458 or GRMZM2G416913 or GRMZM2G117458 or GRMZM2G336909 or GRMZM2G117458 or GRMZM2G139710 or GRMZM2G117458 or GRMZM2G702253 or GRMZM2G117458 or GRMZM2G021044 or GRMZM2G117458 or GRMZM2G025924 or GRMZM2G117458 or GRMZM2G300955 or GRMZM2G117458 or GRMZM2G105869 or GRMZM2G117458 or GRMZM2G043484 or GRMZM2G117458 or GRMZM2G165011 or GRMZM2G125432 or GRMZM2G419409 or GRMZM2G125432 or GRMZM2G360389 or GRMZM2G125432 or GRMZM2G172427 or GRMZM2G125432 or GRMZM2G416913 or GRMZM2G125432 or GRMZM2G336909 or GRMZM2G125432 or GRMZM2G139710 or GRMZM2G125432 or GRMZM2G702253 or GRMZM2G125432 or GRMZM2G021044 or GRMZM2G125432 or GRMZM2G025924 or GRMZM2G125432 or GRMZM2G300955 or GRMZM2G125432 or GRMZM2G105869 or GRMZM2G125432 or GRMZM2G043484 or GRMZM2G125432 or GRMZM2G165011 or GRMZM2G419409 or GRMZM2G360389 or GRMZM2G419409 or GRMZM2G172427 or GRMZM2G419409 or GRMZM2G416913 or GRMZM2G419409 or GRMZM2G336909 or GRMZM2G419409 or GRMZM2G139710 or GRMZM2G419409 or GRMZM2G702253 or GRMZM2G419409 or GRMZM2G021044 or GRMZM2G419409 or GRMZM2G025924 or GRMZM2G419409 or GRMZM2G300955 or GRMZM2G419409 or GRMZM2G105869 or GRMZM2G419409 or GRMZM2G043484 or GRMZM2G419409 or GRMZM2G165011 or GRMZM2G360389 or GRMZM2G172427 or GRMZM2G360389 or GRMZM2G416913 or GRMZM2G360389 or GRMZM2G336909 or GRMZM2G360389 or GRMZM2G139710 or GRMZM2G360389 or GRMZM2G702253 or GRMZM2G360389 or GRMZM2G021044 or GRMZM2G360389 or GRMZM2G025924 or GRMZM2G360389 or GRMZM2G300955 or GRMZM2G360389 or GRMZM2G105869 or GRMZM2G360389 or GRMZM2G043484 or GRMZM2G360389 or GRMZM2G165011 or GRMZM2G172427 or GRMZM2G416913 or GRMZM2G172427 or GRMZM2G336909 or GRMZM2G172427 or GRMZM2G139710 or GRMZM2G172427 or GRMZM2G702253 or GRMZM2G172427 or GRMZM2G021044 or GRMZM2G172427 or GRMZM2G025924 or GRMZM2G172427 or GRMZM2G300955 or GRMZM2G172427 or GRMZM2G105869 or GRMZM2G172427 or GRMZM2G043484 or GRMZM2G172427 or GRMZM2G165011 or GRMZM2G416913 or GRMZM2G336909 or GRMZM2G416913 or GRMZM2G139710 or GRMZM2G416913 or GRMZM2G702253 or GRMZM2G416913 or GRMZM2G021044 or GRMZM2G416913 or GRMZM2G025924 or GRMZM2G416913 or GRMZM2G300955 or GRMZM2G416913 or GRMZM2G105869 or GRMZM2G416913 or GRMZM2G043484 or GRMZM2G416913 or GRMZM2G165011 or GRMZM2G336909 or GRMZM2G139710 or GRMZM2G336909 or GRMZM2G702253 or GRMZM2G336909 or GRMZM2G021044 or GRMZM2G336909 or GRMZM2G025924 or GRMZM2G336909 or GRMZM2G300955 or GRMZM2G336909 or GRMZM2G105869 or GRMZM2G336909 or GRMZM2G043484 or GRMZM2G336909 or GRMZM2G165011 or GRMZM2G139710 or GRMZM2G702253 or GRMZM2G139710 or GRMZM2G021044 or GRMZM2G139710 or GRMZM2G025924 or GRMZM2G139710 or GRMZM2G300955 or GRMZM2G139710 or GRMZM2G105869 or GRMZM2G139710 or GRMZM2G043484 or GRMZM2G139710 or GRMZM2G165011 or GRMZM2G702253 or GRMZM2G021044 or GRMZM2G702253 or GRMZM2G025924 or GRMZM2G702253 or GRMZM2G300955 or GRMZM2G702253 or GRMZM2G105869 or GRMZM2G702253 or GRMZM2G043484 or GRMZM2G702253 or GRMZM2G165011 or GRMZM2G021044 or GRMZM2G025924 or GRMZM2G021044 or GRMZM2G300955 or GRMZM2G021044 or GRMZM2G105869 or GRMZM2G021044 or GRMZM2G043484 or GRMZM2G021044 or GRMZM2G165011 or GRMZM2G025924 or GRMZM2G300955 or GRMZM2G025924 or GRMZM2G105869 or GRMZM2G025924 or GRMZM2G043484 or GRMZM2G025924 or GRMZM2G165011 or GRMZM2G300955 or GRMZM2G105869 or GRMZM2G300955 or GRMZM2G043484 or GRMZM2G300955 or GRMZM2G165011 or GRMZM2G105869 or GRMZM2G043484 or GRMZM2G105869 or GRMZM2G165011 or GRMZM2G043484 or GRMZM2G165011

446. S-Adenosyl-L-methionine protein-L-isoaspartate O-methyltransferase
   Protein L-Isoaspartate + S-Adenosyl-L-Methionine ⇌ Protein L-Isoaspartate Methyl Ester + Adenosyl-Homo-Cys  (d)
   Genes: GRMZM2G423027

447. S-Adenosyl-L-methionine histone-arginine Nw-methyltransferase
   Histone L-Arginine + S-Adenosyl-L-Methionine ⇌ Histone N(Omega)-Methyl-L-Arginine + Adenosyl-Homo-Cys  (d)
   Genes: GRMZM2G057448

448. S-Adenosyl-L-methionine:2-(3-carboxy-3-aminopropyl)-L-histidine
   Peptide 2-[3-Carboxy-3-(Dimethylammonio)Propyl]-L-Histidine + S-Adenosyl-L-Methionine ⇌ Adenosyl-Homo-Cys + Diphtine  (d)
   Genes: GRMZM2G102548

449. diphthine ammonia ligase (ADP-forming)
   ATP + Ammonia + Diphtine → Diphthamide + ADP + Orthophosphate  (d)

450. NAD+ peptide-diphthamide N-(ADP-D-ribosyl)transferase
   NAD + Diphthamide ⇌ Peptide N-(ADP-D-Ribosyl)Diphthamide + Niacinamide  (d)

451. MR00922[d]
   3-Cyanopyridine + H2O ⇌ Niacinamide  (d)
   Genes: GRMZM2G178517 or GRMZM2G111225

452. MR00021[c]
   Phospholipids + Diacylglycerol ⇌ Lysophospholipids + Triacylglycerol  (cytosol)
   Genes: GRMZM2G088291 or GRMZM2G095763 or GRMZM2G088291 or GRMZM2G061885 or GRMZM2G095763 or GRMZM2G061885

453. MR00027[c]
   A-Long-Chain-Alcohol + Acyl-CoA ⇌ Long-Chain-Esters + CoA  (cytosol)
   Genes: GRMZM2G077375

454. MR00027[d]
   A-Long-Chain-Alcohol + Acyl-CoA ⇌ Long-Chain-Esters + CoA  (d)
   Genes: GRMZM2G077375

455. MR00029[c]
   UDP-N-Acetyl-Alpha-D-Glucosamine + Alpha-D-Mannosyl-1,3-(R1)-Beta-D-Mannosyl-R2 ⇌ UDP + N-Acetyl-Beta-D-Glucosaminyl-1,2-Alpha-D-Mannosyl-1,3-(R1)-Beta-D-Mannosyl-R2 + H+  (cytosol)
   Genes: GRMZM2G426275

456. MR00029[d]
   UDP-N-Acetyl-Alpha-D-Glucosamine + Alpha-D-Mannosyl-1,3-(R1)-Beta-D-Mannosyl-R2 ⇌ UDP + N-Acetyl-Beta-D-Glucosaminyl-1,2-Alpha-D-Mannosyl-1,3-(R1)-Beta-D-Mannosyl-R2 + H+  (d)
   Genes: GRMZM2G426275

457. MR00030[c]
   Protein-L-Asparagine + Oligosaccharide-Diphosphodolichol ⇌ Dolichyl Diphosphate + Glycoprotein-Asn-Oligosaccharides  (cytosol)
   Genes: (GRMZM2G462325 and GRMZM2G177273 and GRMZM2G032409) or GRMZM5G847530 or GRMZM2G166855 or GRMZM2G133173 or GRMZM2G051367

458. MR00031[c]
   Gal-Gal-Xyl-Proteins + UDP-Glucuronate ⇌ Glca-Gal-Gal-Xyl-Proteins + UDP  (cytosol)
   Genes: GRMZM2G068350 or GRMZM2G118959 or GRMZM2G068350 or GRMZM2G356579 or GRMZM2G068350 or GRMZM2G179504 or GRMZM2G068350 or GRMZM2G103628 or GRMZM2G068350 or GRMZM2G012874 or GRMZM2G068350 or GRMZM2G150302 or GRMZM2G068350 or GRMZM2G150264 or GRMZM2G068350 or GRMZM2G113655 or GRMZM2G068350 or GRMZM2G040630 or GRMZM2G068350 or GRMZM2G037469 or GRMZM2G068350 or GRMZM2G160585 or GRMZM2G068350 or GRMZM2G076307 or GRMZM2G068350 or GRMZM2G001079 or GRMZM2G068350 or GRMZM2G025302 or GRMZM2G118959 or GRMZM2G356579 or GRMZM2G118959 or GRMZM2G179504 or GRMZM2G118959 or GRMZM2G103628 or GRMZM2G118959 or GRMZM2G012874 or GRMZM2G118959 or GRMZM2G150302 or GRMZM2G118959 or GRMZM2G150264 or GRMZM2G118959 or GRMZM2G113655 or GRMZM2G118959 or GRMZM2G040630 or GRMZM2G118959 or GRMZM2G037469 or GRMZM2G118959 or GRMZM2G160585 or GRMZM2G118959 or GRMZM2G076307 or GRMZM2G118959 or GRMZM2G001079 or GRMZM2G118959 or GRMZM2G025302 or GRMZM2G356579 or GRMZM2G179504 or GRMZM2G356579 or GRMZM2G103628 or GRMZM2G356579 or GRMZM2G012874 or GRMZM2G356579 or GRMZM2G150302 or GRMZM2G356579 or GRMZM2G150264 or GRMZM2G356579 or GRMZM2G113655 or GRMZM2G356579 or GRMZM2G040630 or GRMZM2G356579 or GRMZM2G037469 or GRMZM2G356579 or GRMZM2G160585 or GRMZM2G356579 or GRMZM2G076307 or GRMZM2G356579 or GRMZM2G001079 or GRMZM2G356579 or GRMZM2G025302 or GRMZM2G179504 or GRMZM2G103628 or GRMZM2G179504 or GRMZM2G012874 or GRMZM2G179504 or GRMZM2G150302 or GRMZM2G179504 or GRMZM2G150264 or GRMZM2G179504 or GRMZM2G113655 or GRMZM2G179504 or GRMZM2G040630 or GRMZM2G179504 or GRMZM2G037469 or GRMZM2G179504 or GRMZM2G160585 or GRMZM2G179504 or GRMZM2G076307 or GRMZM2G179504 or GRMZM2G001079 or GRMZM2G179504 or GRMZM2G025302 or GRMZM2G103628 or GRMZM2G012874 or GRMZM2G103628 or GRMZM2G150302 or GRMZM2G103628 or GRMZM2G150264 or GRMZM2G103628 or GRMZM2G113655 or GRMZM2G103628 or GRMZM2G040630 or GRMZM2G103628 or GRMZM2G037469 or GRMZM2G103628 or GRMZM2G160585 or GRMZM2G103628 or GRMZM2G076307 or GRMZM2G103628 or GRMZM2G001079 or GRMZM2G103628 or GRMZM2G025302 or GRMZM2G012874 or GRMZM2G150302 or GRMZM2G012874 or GRMZM2G150264 or GRMZM2G012874 or GRMZM2G113655 or GRMZM2G012874 or GRMZM2G040630 or GRMZM2G012874 or GRMZM2G037469 or GRMZM2G012874 or GRMZM2G160585 or GRMZM2G012874 or GRMZM2G076307 or GRMZM2G012874 or GRMZM2G001079 or GRMZM2G012874 or GRMZM2G025302 or GRMZM2G150302 or GRMZM2G150264 or GRMZM2G150302 or GRMZM2G113655 or GRMZM2G150302 or GRMZM2G040630 or GRMZM2G150302 or GRMZM2G037469 or GRMZM2G150302 or GRMZM2G160585 or GRMZM2G150302 or GRMZM2G076307 or GRMZM2G150302 or GRMZM2G001079 or GRMZM2G150302 or GRMZM2G025302 or GRMZM2G150264 or GRMZM2G113655 or GRMZM2G150264 or GRMZM2G040630 or GRMZM2G150264 or GRMZM2G037469 or GRMZM2G150264 or GRMZM2G160585 or GRMZM2G150264 or GRMZM2G076307 or GRMZM2G150264 or GRMZM2G001079 or GRMZM2G150264 or GRMZM2G025302 or GRMZM2G113655 or GRMZM2G040630 or GRMZM2G113655 or GRMZM2G037469 or GRMZM2G113655 or GRMZM2G160585 or GRMZM2G113655 or GRMZM2G076307 or GRMZM2G113655 or GRMZM2G001079 or GRMZM2G113655 or GRMZM2G025302 or GRMZM2G040630 or GRMZM2G037469 or GRMZM2G040630 or GRMZM2G160585 or GRMZM2G040630 or GRMZM2G076307 or GRMZM2G040630 or GRMZM2G001079 or GRMZM2G040630 or GRMZM2G025302 or GRMZM2G037469 or GRMZM2G160585 or GRMZM2G037469 or GRMZM2G076307 or GRMZM2G037469 or GRMZM2G001079 or GRMZM2G037469 or GRMZM2G025302 or GRMZM2G160585 or GRMZM2G076307 or GRMZM2G160585 or GRMZM2G001079 or GRMZM2G160585 or GRMZM2G025302 or GRMZM2G076307 or GRMZM2G001079 or GRMZM2G076307 or GRMZM2G025302 or GRMZM2G001079 or GRMZM2G025302

459. MR00037[c]
   UDP-N-Acetyl-Alpha-D-Glucosamine + Glca-Gal-Gal-Xyl-Proteins ⇌ Alpha-N-Acetyl-D-Glucosaminyl-(1-4)-Beta-D-Glucuronosyl-(1-3)-Beta-D-Galactosyl-(1-3)-Beta-D-Galactosyl-(1-4)-Beta-D-Xylosylproteoglycan + H+ + UDP  (cytosol)
   Genes: GRMZM2G150323 or GRMZM2G161293 or GRMZM2G150323 or GRMZM2G060061 or GRMZM2G150323 or AC208327.4_FGP006 or GRMZM2G150323 or GRMZM2G111428 or GRMZM2G150323 or GRMZM2G062453 or GRMZM2G150323 or GRMZM2G043310 or GRMZM2G150323 or GRMZM2G055313 or GRMZM2G150323 or GRMZM2G018869 or GRMZM2G150323 or GRMZM2G063761 or GRMZM2G150323 or GRMZM2G178571 or GRMZM2G150323 or GRMZM2G423476 or GRMZM2G150323 or GRMZM2G038898 or GRMZM2G150323 or GRMZM2G063133 or GRMZM2G161293 or GRMZM2G060061 or GRMZM2G161293 or AC208327.4_FGP006 or GRMZM2G161293 or GRMZM2G111428 or GRMZM2G161293 or GRMZM2G062453 or GRMZM2G161293 or GRMZM2G043310 or GRMZM2G161293 or GRMZM2G055313 or GRMZM2G161293 or GRMZM2G018869 or GRMZM2G161293 or GRMZM2G063761 or GRMZM2G161293 or GRMZM2G178571 or GRMZM2G161293 or GRMZM2G423476 or GRMZM2G161293 or GRMZM2G038898 or GRMZM2G161293 or GRMZM2G063133 or GRMZM2G060061 or AC208327.4_FGP006 or GRMZM2G060061 or GRMZM2G111428 or GRMZM2G060061 or GRMZM2G062453 or GRMZM2G060061 or GRMZM2G043310 or GRMZM2G060061 or GRMZM2G055313 or GRMZM2G060061 or GRMZM2G018869 or GRMZM2G060061 or GRMZM2G063761 or GRMZM2G060061 or GRMZM2G178571 or GRMZM2G060061 or GRMZM2G423476 or GRMZM2G060061 or GRMZM2G038898 or GRMZM2G060061 or GRMZM2G063133 or AC208327.4_FGP006 or GRMZM2G111428 or AC208327.4_FGP006 or GRMZM2G062453 or AC208327.4_FGP006 or GRMZM2G043310 or AC208327.4_FGP006 or GRMZM2G055313 or AC208327.4_FGP006 or GRMZM2G018869 or AC208327.4_FGP006 or GRMZM2G063761 or AC208327.4_FGP006 or GRMZM2G178571 or AC208327.4_FGP006 or GRMZM2G423476 or AC208327.4_FGP006 or GRMZM2G038898 or AC208327.4_FGP006 or GRMZM2G063133 or GRMZM2G111428 or GRMZM2G062453 or GRMZM2G111428 or GRMZM2G043310 or GRMZM2G111428 or GRMZM2G055313 or GRMZM2G111428 or GRMZM2G018869 or GRMZM2G111428 or GRMZM2G063761 or GRMZM2G111428 or GRMZM2G178571 or GRMZM2G111428 or GRMZM2G423476 or GRMZM2G111428 or GRMZM2G038898 or GRMZM2G111428 or GRMZM2G063133 or GRMZM2G062453 or GRMZM2G043310 or GRMZM2G062453 or GRMZM2G055313 or GRMZM2G062453 or GRMZM2G018869 or GRMZM2G062453 or GRMZM2G063761 or GRMZM2G062453 or GRMZM2G178571 or GRMZM2G062453 or GRMZM2G423476 or GRMZM2G062453 or GRMZM2G038898 or GRMZM2G062453 or GRMZM2G063133 or GRMZM2G043310 or GRMZM2G055313 or GRMZM2G043310 or GRMZM2G018869 or GRMZM2G043310 or GRMZM2G063761 or GRMZM2G043310 or GRMZM2G178571 or GRMZM2G043310 or GRMZM2G423476 or GRMZM2G043310 or GRMZM2G038898 or GRMZM2G043310 or GRMZM2G063133 or GRMZM2G055313 or GRMZM2G018869 or GRMZM2G055313 or GRMZM2G063761 or GRMZM2G055313 or GRMZM2G178571 or GRMZM2G055313 or GRMZM2G423476 or GRMZM2G055313 or GRMZM2G038898 or GRMZM2G055313 or GRMZM2G063133 or GRMZM2G018869 or GRMZM2G063761 or GRMZM2G018869 or GRMZM2G178571 or GRMZM2G018869 or GRMZM2G423476 or GRMZM2G018869 or GRMZM2G038898 or GRMZM2G018869 or GRMZM2G063133 or GRMZM2G063761 or GRMZM2G178571 or GRMZM2G063761 or GRMZM2G423476 or GRMZM2G063761 or GRMZM2G038898 or GRMZM2G063761 or GRMZM2G063133 or GRMZM2G178571 or GRMZM2G423476 or GRMZM2G178571 or GRMZM2G038898 or GRMZM2G178571 or GRMZM2G063133 or GRMZM2G423476 or GRMZM2G038898 or GRMZM2G423476 or GRMZM2G063133 or GRMZM2G038898 or GRMZM2G063133